One subsystem of EMBL GEMs Bifidobacterium breve DSM 20213 JCM 1192, a genome-scale metabolic model of Bifidobacterium breve DSM 20213 JCM 1192: 11 reactions and 13 genes.
The model file names no subsystems; reactions are grouped by the subsystem or pathway that their identifiers have in BiGG, VMH, KEGG or MetaCyc, so a group may be only a fragment of its pathway.

1. Aspartate kinase, EC 2.7.2.4
   L-Aspartate + ATP <=> 4-Phospho-L-aspartate + ADP  (cytosol)
   Genes: BBBR_RS00675 or BBBR_RS00680

2. Homoserine dehydrogenase (NADPH), EC 1.1.1.3
   L-Homoserine + NADP+ <=> L-Aspartate 4-semialdehyde + H+ + NADPH  (cytosol)
   Genes: BBBR_RS08955

3. Dihydrodipicolinate synthase
   L-Aspartate 4-semialdehyde + Pyruvate => 2,3-Dihydrodipicolinate + H+ + 2 H2O  (cytosol)
   Genes: BBBR_RS00735 or dapA or BBBR_RS08895

4. Dihydrodipicolinate reductase (NADPH), EC 1.3.1.26
   2,3-Dihydrodipicolinate + H+ + NADPH => NADP+ + 2,3,4,5-Tetrahydrodipicolinate  (cytosol)
   Genes: dapB

5. Tetrahydrodipicolinate succinylase, EC 2.3.1.117
   H2O + Succinyl-CoA + 2,3,4,5-Tetrahydrodipicolinate => CoA + N-Succinyl-2-L-amino-6-oxoheptanedioate  (cytosol)
   Genes: dapD

6. Succinyldiaminopimelate transaminase, EC 2.6.1.17
   2-Oxoglutarate + N-Succinyl-LL-2,6-diaminoheptanedioate <=> L-Glutamate + N-Succinyl-2-L-amino-6-oxoheptanedioate  (cytosol)

7. Homoserine kinase, EC 2.7.1.39
   ATP + L-Homoserine => ADP + H+ + O-Phospho-L-homoserine  (cytosol)
   Genes: BBBR_RS08950

8. Threonine synthase, EC 4.2.3.1
   H2O + O-Phospho-L-homoserine => Phosphate + L-Threonine  (cytosol)
   Genes: thrC

9. Succinyl-diaminopimelate desuccinylase, EC 3.5.1.18
   H2O + N-Succinyl-LL-2,6-diaminoheptanedioate => LL-2,6-Diaminoheptanedioate + Succinate  (cytosol)
   Genes: dapE

10. Diaminopimelate epimerase, EC 5.1.1.7
   LL-2,6-Diaminoheptanedioate <=> Meso-2,6-Diaminoheptanedioate  (cytosol)
   Genes: dapF

11. Diaminopimelate decarboxylase, EC 4.1.1.20
   Meso-2,6-Diaminoheptanedioate + H+ => CO2 + L-Lysine  (cytosol)
   Genes: BBBR_RS08970

Subsystem: Threonine and Lysine Metabolism